One subsystem of v4.1.2 (JBiaggi/GECKO), a genome-scale metabolic model of Yarrowia lipolytica: 12 reactions and 9 genes.

1. 3,4-dihydroxy-2-butanone-4-phosphate synthase, EC 4.1.99.12
   0.878333 prot_Q6CF99 + D-ribulose 5-phosphate => 2-hydroxy-3-oxobutyl phosphate + formate + H+  (cytoplasm)
   Genes: YALI0B08965g
   Evidence: PMID 12595523
   Note: Reaction included due to orthology and bidirectional BLAST with S. cerevisiae gene, added by getModelFromHomology

2. riboflavin synthase, EC 2.5.1.78
   65.7346 prot_Q6CH62 + 2-hydroxy-3-oxobutyl phosphate + 5-amino-6-(D-ribitylamino)uracil => 6,7-dimethyl-8-(1-D-ribityl)lumazine + 2 H2O + phosphate  (cytoplasm)
   Genes: YALI0A12045g
   Note: Reaction included due to orthology with S. cerevisiae gene, added by getModelFromHomology

3. riboflavin synthase, EC 2.5.1.9
   51.1985 prot_Q6CDE7 + 2 6,7-dimethyl-8-(1-D-ribityl)lumazine => 5-amino-6-(D-ribitylamino)uracil + riboflavin  (cytoplasm)
   Genes: YALI0C01111g
   Note: Reaction included due to orthology and bidirectional BLAST with S. cerevisiae gene, added by getModelFromHomology

4. riboflavin kinase, EC 2.7.1.26
   60.6111 prot_Q6CG11 + ATP + riboflavin => ADP + FMN + H+  (cytoplasm)
   Genes: YALI0B01826g
   Note: Reaction included due to orthology with S. cerevisiae gene, added by getModelFromHomology

5. FMN adenylyltransferase, EC 2.7.7.2
   9305.56 prot_Q6C7T3 + ATP + FMN + H+ => diphosphate + FAD  (cytoplasm)
   Genes: YALI0D25564g
   Note: Reaction included due to orthology with S. cerevisiae gene, added by getModelFromHomology

6. acid phosphatase (secreted), EC 3.1.3.2
   1.26682 prot_Q6CCS5 [cytoplasm] + FMN [extracellular] + H2O [extracellular] => phosphate [extracellular] + riboflavin [extracellular]
   Genes: YALI0C06930g
   Evidence: PMID 13405892
   Note: Reaction curated in iYali4.0

7. GTP cyclohydrolase II, EC 3.5.4.25
   0.022302 prot_Q6C7A9 + GTP + 3 H2O => 2,5-diamino-4-hydroxy-6-(5-phosphoribosylamino)pyrimidine + diphosphate + formate + 2 H+  (cytoplasm)
   Genes: YALI0E02288g
   Note: Reaction included due to orthology and bidirectional BLAST with S. cerevisiae gene, added by getModelFromHomology

8. 2,5-diamino-6-ribosylamino-4(3H)-pyrimidinone 5'-phosphate reductase (NADPH), EC 1.1.1.302
   11545.4 prot_Q6CA24 + 2,5-diamino-4-hydroxy-6-(5-phosphoribosylamino)pyrimidine + H+ + NADPH => 2,5-diamino-6-(5-phosphono)ribitylamino-4(3H)-pyrimidinone + NADP(+)  (cytoplasm)
   Genes: YALI0D06501g
   Evidence: PMID 9068650
   Note: Reaction included due to orthology and bidirectional BLAST with S. cerevisiae gene, added by getModelFromHomology

9. 2,5-diamino-6-ribitylamino-4(3H)-pyrimidinone 5'-phosphate deaminase, EC 3.5.4.26, 5.4.99.28
   192.079 prot_Q6C1Z1 + 2,5-diamino-6-(5-phosphono)ribitylamino-4(3H)-pyrimidinone + H+ + H2O => 5-amino-6-(5-phosphoribitylamino)uracil + ammonium  (cytoplasm)
   Genes: YALI0F12199g
   Evidence: PMID 9068650
   Note: Reaction included due to orthology and bidirectional BLAST with S. cerevisiae gene, added by getModelFromHomology

10. riboflavin kinase, EC 2.7.1.26
   60.6111 prot_Q6CG11 [cytoplasm] + ATP [mitochondrion] + riboflavin [mitochondrion] => ADP [mitochondrion] + FMN [mitochondrion] + H+ [mitochondrion]
   Genes: YALI0B01826g
   Note: Reaction included due to orthology with S. cerevisiae gene, added by getModelFromHomology

11. thiamin diphosphatase, EC 3.1.3.2
   1.21824 prot_Q6CCS5 [cytoplasm] + 2 H2O [extracellular] + TDP [extracellular] => H+ [extracellular] + 2 phosphate [extracellular] + thiamine [extracellular]
   Genes: YALI0C06930g
   Note: Reaction curated in iYali4.0

12. thiamin phosphatase, EC 3.1.3.2
   1.21824 prot_Q6CCS5 [cytoplasm] + H2O [extracellular] + TMP [extracellular] => phosphate [extracellular] + thiamine [extracellular]
   Genes: YALI0C06930g
   Note: Reaction curated in iYali4.0

Genes: YALI0F12199g, YALI0D06501g, YALI0B08965g, YALI0C06930g, YALI0D25564g, YALI0E02288g, YALI0B01826g, YALI0A12045g, YALI0C01111g

Subsystem: Riboflavin metabolism